Cardiolipin Biosynthesis CL(12:0/16:0/18:0/22:0) (SMP0190669)

Organism: Homo sapiens
Category: Metabolite Pathway / Metabolic

Description:
Cardiolipin (CL) is an important component of the inner mitochondrial membrane where it constitutes about 20% of the total lipid composition. It is essential for the optimal function of numerous enzymes that are involved in mitochondrial energy metabolism (Wikipedia). Cardiolipin biosynthesis occurs mainly in the mitochondria, but there also exists an alternative synthesis route for CDP-diacylglycerol that takes place in the endoplasmic reticulum. This second route may supplement this pathway. All membrane-localized enzymes are coloured dark green in the image. First, dihydroxyacetone phosphate (or glycerone phosphate) from glycolysis is used by the cytosolic enzyme glycerol-3-phosphate dehydrogenase [NAD(+)] to synthesize sn-glycerol 3-phosphate. Second, the mitochondrial outer membrane enzyme glycerol-3-phosphate acyltransferase esterifies an acyl-group to the sn-1 position of sn-glycerol 3-phosphate to form 1-acyl-sn-glycerol 3-phosphate (lysophosphatidic acid or LPA). Third, the enzyme 1-acyl-sn-glycerol-3-phosphate acyltransferase converts LPA into phosphatidic acid (PA or 1,2-diacyl-sn-glycerol 3-phosphate) by esterifying an acyl-group to the sn-2 position of the glycerol backbone. PA is then transferred to the inner mitochondrial membrane to continue cardiolipin synthesis. Fourth, magnesium-dependent phosphatidate cytidylyltransferase catalyzes the conversion of PA into CDP-diacylglycerol. Fifth, CDP-diacylglycerol--glycerol-3-phosphate 3-phosphatidyltransferase synthesizes phosphatidylglycerophosphate (PGP). Sixth, phosphatidylglycerophosphatase and protein-tyrosine phosphatase dephosphorylates PGP to form phosphatidylglycerol (PG). Last, cardiolipin synthase catalyzes the synthesis of cardiolipin by transferring a phosphatidyl group from a second CDP-diacylglycerol to PG. It requires a divalent metal cation cofactor.

Reactions among these elements:
1. Dihydroxyacetone phosphate + NADH => Glycerol 3-phosphate + NAD; enzyme: Glycerol-3-phosphate dehydrogenase [NAD(+)], cytoplasmic (GPD1)
2. Lauroyl-CoA + Glycerol 3-phosphate => Coenzyme A + LysoPA(12:0/0:0); enzyme: Glycerol-3-phosphate acyltransferase (GPAM), glycerol-3-phosphate acyltransferase

Proteins:
Glycerol-3-phosphate dehydrogenase [NAD(+)], cytoplasmic (GPD1, P21695); 1-Acyl-sn-glycerol-3-phosphate acyltransferase epsilon (AGPAT5, Q9NUQ2); Phosphatidate cytidylyltransferase 2 (CDS2, O95674); CDP-diacylglycerol--glycerol-3-phosphate 3-phosphatidyltransferase, mitochondrial (PGS1, Q32NB8); Phosphatidylglycerophosphatase and protein-tyrosine phosphatase 1 (PTPMT1, Q8WUK0); Cardiolipin synthase (CRLS1, Q9UJA2); Glycerol-3-phosphate acyltransferase

Genes in the diagram:
GPAM

Metabolites:
CDP-DG(12:0/16:0); CDP-DG(18:0/22:0); CL(12:0/16:0/18:0/22:0); Coenzyme A; Cytidine monophosphate; Cytidine triphosphate; Dihydroxyacetone phosphate; Glycerol 3-phosphate; Hydrogen Ion; Lauroyl-CoA; LysoPA(12:0/0:0); NAD; NADH; PA(12:0/16:0); PG(16:0/16:0); PGP(12:0/16:0); Phosphate; Pyrophosphate; Water

References:
PMID 16678169, PMID 21173190, PMID 22409430, PMID 16460752, PMID 24549054, PMID 7772607, PMID 14702039, PMID 17974005